The Consensus Genome-Scale Metabolic Model of Yeast (hongzhonglu/digital_cell_course): genome-scale metabolic model of Saccharomyces cerevisiae S288C
File BY4741_Stressed_1784042160_C50_BY27.xml in the GitHub repository hongzhonglu/digital_cell_course.

The model has 2627 reactions, 2268 metabolites and 751 genes. Metabolites by compartment: cytoplasm 708, extracellular 278, mitochondrion 242, endoplasmic reticulum membrane 230, lipid particle 124, mitochondrial membrane 114, endoplasmic reticulum 99, peroxisome 95, cell envelope 79, nucleus 76, Golgi membrane 62, vacuolar membrane 61, Golgi 58, vacuole 42.

Subsystems (reactions, genes):
- Exchange reaction: 273, 0
- Glycerolipid metabolism: 237, 21
- Transport [c, e]: 203, 85
- SLIME reaction: 188, 0
- Transport [c, m]: 107, 25
- Glycerophospholipid metabolism: 86, 21
- Inositol phosphate metabolism: 78, 13
- Transport [erm, lp]: 78, 0
- Purine metabolism: 75, 41
- Transport [c, erm]: 72, 3
- Sphingolipid metabolism: 66, 11
- Pyrimidine metabolism: 54, 29
- Transport [ce, erm]: 52, 1
- Transport [c, n]: 49, 0
- Transport [er, g]: 40, 0
- Transport [erm, vm]: 40, 0
- Fatty acid degradation: 38, 2
- Transport [c, v]: 35, 10
- Transport [c, lp]: 34, 0
- Transport [erm, gm]: 32, 1
- Transport [c, ce]: 31, 8
- Transport [erm, mm]: 30, 0
- Steroid biosynthesis: 28, 14
- Transport [c, er]: 28, 4
- Transport [c, p]: 26, 0
- Glycolysis / gluconeogenesis: 25, 41
- tRNA metabolism: 24, 26
- Biosynthesis of unsaturated fatty acids: 23, 6
- Cysteine and methionine metabolism: 21, 22
- Phenylalanine, tyrosine and tryptophan biosynthesis: 21, 14
- Arginine and proline metabolism: 21, 13
- Glycine, serine and threonine metabolism: 21, 18
- Fatty acid ester pathway: 21, 22
- Valine, leucine and isoleucine metabolism: 19, 10
- Fatty acid biosynthesis: 19, 10
- Transport [c, mm]: 15, 1
- Nicotinate and nicotinamide metabolism: 14, 18
- Terpenoid backbone biosynthesis: 14, 10
- Transport [c, g]: 14, 2
- Pyruvate metabolism: 13, 21
- Sulfur metabolism: 13, 12
- Pentose phosphate pathway: 13, 19
- Transport [c, vm]: 13, 0
- Porphyrin and chlorophyll metabolism: 12, 21
- Oxidative phosphorylation: 12, 55
- Dipeptidases: 12, 3
- Starch and sucrose metabolism: 11, 24
- Tryptophan metabolism: 11, 11
- Complex alcohol metabolism: 11, 12
- Alanine, aspartate and glutamate metabolism: 11, 12
- Histidine metabolism: 10, 7
- Riboflavin metabolism: 10, 8
- Pantothenate and coa biosynthesis: 10, 10
- Folate biosynthesis: 10, 7
- Tyrosine metabolism: 10, 7
- Glutathione metabolism: 10, 21
- N-glycan biosynthesis: 9, 18
- Citrate cycle (TCA cycle): 9, 15
- Growth: 9, 0
- Lysine metabolism: 8, 10
- Arginine biosynthesis: 8, 7
- Thiamine metabolism: 8, 5
- Transport [erm, n]: 8, 0
- Transport [vm, gm]: 8, 0
- Transport [vm, ce]: 8, 0
- Butanoate metabolism: 6, 5
- Pentose and glucuronate interconversions: 6, 2
- Glyoxylate and dicarboxylate metabolism: 6, 2
- Amino sugar and nucleotide sugar metabolism: 6, 8
- Alternate carbon metabolism: 6, 3
- Arachidonic acid metabolism: 6, 1
- Vitamin b6 metabolism: 6, 2
- Transport [c, gm]: 6, 0
- One carbon pool by folate: 5, 4
- Phenylalanine metabolism: 5, 9
- Fructose and mannose metabolism: 5, 5
- Galactose metabolism: 5, 2
- Transport [erm, er]: 5, 1
- Transport [p, m]: 5, 0
- Ubiquinone and other terpenoid-quinone biosynthesis: 4, 1
- Beta-alanine metabolism: 4, 3
- Nitrogen metabolism: 4, 1
- Transport [m, mm]: 4, 2
- Biotin metabolism: 2, 1
- Glycosylphosphatidylinositol (gpi)-anchor biosynthesis: 2, 3
- Cellular response to anaerobic conditions: 2, 1
- C5-branched dibasic acid metabolism: 2, 0
- Superoxide metabolism: 2, 2
- Taurine and hypotaurine metabolism: 2, 0
- Propanoate metabolism: 1, 0
- DNA repair: 1, 1

Biomass reaction biomass pseudoreaction: 55.3 ATP + 55.3 H2O + lipid + protein + carbohydrate + RNA + DNA + cofactor + ion => 55.3 ADP + biomass + 55.3 H+ + 55.3 phosphate